Glutamate metabolism in Methylobacterium populi BJ001
Subsystem of EMBL GEMs Methylobacterium populi BJ001, a genome-scale metabolic model of Methylobacterium populi BJ001. It holds 3 reactions and 8 genes.
The model file names no subsystems; reactions are grouped by the subsystem or pathway that their identifiers have in BiGG, VMH, KEGG or MetaCyc, so a group may be only a fragment of its pathway.

1. Glutamine synthetase, EC 6.3.1.2
   ATP + L-Glutamate + Ammonium → ADP + L-Glutamine + H+ + Phosphate  (cytosol)
   Genes: MPOP_RS11640 [WP_012454226_1] or glnA [WP_012454227_1] or glnT [WP_012455735_1]

2. Glutaminase, EC 6.3.5.5
   L-Glutamine + H2O → L-Glutamate + Ammonium  (cytosol)
   Genes: MPOP_RS11635 [WP_012454225_1] or pabB [WP_012456087_1] or MPOP_RS23955 [WP_012456540_1]

3. Glutamate synthase (NADPH), EC 1.4.1.13
   2-Oxoglutarate + L-Glutamine + H+ + Nicotinamide adenine dinucleotide phosphate - reduced → 2 L-Glutamate + Nicotinamide adenine dinucleotide phosphate  (cytosol)
   Genes: gltB [WP_012455330_1] and MPOP_RS17235 [WP_012455332_1]

Genes: MPOP_RS11640, glnA, glnT, MPOP_RS11635, pabB, MPOP_RS23955, gltB, MPOP_RS17235